Common Pathway For Synthesis of Aromatic Compounds (DAHP synthase to chorismate) in Staphylococcus aureus subsp. aureus Mu3
Subsystem of Staphylococcus_aureus_subsp._aureus_Mu3_SEED_model (yw595/SEED), a genome-scale metabolic model of Staphylococcus aureus subsp. aureus Mu3. It holds 7 reactions and 7 genes.

1. Phosphoenolpyruvate:D-erythrose-4-phosphate (rxn01332), EC 4.1.2.15
   H2O + Phosphoenolpyruvate + D-Erythrose4-phosphate -> Phosphate + H+ + DAHP  (cytosol)
   Genes: peg.1604

2. 2-Dehydro-3-deoxy-D-arabino-heptonate 7-phosphate phosphate-lyase (rxn02212), EC 4.2.3.4
   DAHP -> Phosphate + H+ + 5-Dehydroquinate  (cytosol)
   Genes: peg.1351

3. 3-Dehydroquinate hydro-lyase (rxn02213), EC 4.2.1.10
   5-Dehydroquinate -> H2O + 3-Dehydroshikimate  (cytosol)
   Genes: peg.771

4. Shikimate:NADP+ 5-oxidoreductase (rxn01740), EC 1.1.1.282
   NADP + Shikimate <-> NADPH + H+ + 3-Dehydroshikimate  (cytosol)
   Genes: peg.1472

5. ATP:shikimate 3-phosphotransferase (rxn01739), EC 2.7.1.71
   ATP + Shikimate <-> ADP + 3-phosphoshikimate  (cytosol)
   Genes: peg.1419

6. Phosphoenolpyruvate:3-phosphoshikimate (rxn02476), EC 2.5.1.19
   Phosphoenolpyruvate + 3-phosphoshikimate <-> Phosphate + H+ + 5-O--1-Carboxyvinyl-3-phosphoshikimate  (cytosol)
   Genes: peg.1350

7. 5-O-(1-Carboxyvinyl)-3-phosphoshikimate phosphate-lyase (rxn01255), EC 4.2.3.5
   5-O--1-Carboxyvinyl-3-phosphoshikimate -> Phosphate + H+ + Chorismate  (cytosol)
   Genes: peg.1352